Nicotinate and nicotinamide metabolism in Homo sapiens
Subsystem of blankName (saracardoso/Metabolic_Models), a genome-scale metabolic model of Homo sapiens. It holds 32 reactions and 48 genes.

- isocitrate + NADP+ => AKG + CO2 + NADPH in the peroxisome. MAR00712 (EC 1.1.1.42), encoded by IDH1 or IDH2. PMID 15173171, 10521434.
- 2 ferricytochrome B5 + NADH <=> 2 ferrocytochrome B5 + H+ + NAD+ in the cytosol. MAR03992 (EC 1.6.2.2), encoded by CYB5R4 or CYB5R3 or CYB5R1 or CYB5R2 or CYB5R5. PMID 2500149, 6841358, 7294831, 8143727.
- 3-hydroxyanthranilate + O2 => 2-amino-3-carboxymuconate semialdehyde + H+ in the cytosol. MAR04228 (EC 1.13.11.6), encoded by HAAO. PMID 12007609.
- H2O + NAD+ => AMP + 2 H+ + nicotinamide D-ribonucleotide in the cytosol. MAR04263 (EC 3.6.1.22), encoded by NUDT12. Closed in the default model.
- H2O + nicotinamide D-ribonucleotide => H+ + NH3 + nicotinate ribonucleotide in the cytosol. MAR04259 (EC 3.5.1.42), no gene assigned. PMID 7021549. Closed in the default model.
- H2O + nicotinate ribonucleotide => nicotinate D-ribonucleoside + Pi in the cytosol. MAR04252 (EC 3.1.3.5), encoded by ACP3 or NT5C2 or NT5C1A or NT5C3A or NT5C or NT5E or NT5C3B or RBAK or NT5C1B or NT5M or NT5C1B-RDH14. PMID 11690631, 17405878, 6284244, 7999131.
- ATP + nicotinate D-ribonucleoside => ADP + H+ + nicotinate ribonucleotide in the cytosol. MAR04253, encoded by NMRK2 or NMRK1.
- H+ + nicotinate + PRPP <=> nicotinate ribonucleotide + PPi in the cytosol. MAR04254 (EC 2.4.2.11), encoded by NAPRT. PMID 17604275.
- ATP + H+ + nicotinate ribonucleotide <=> deamido-NAD + PPi in the cytosol. MAR04257 (EC 2.7.7.1, 2.7.7.18), encoded by NMNAT2 or NMNAT3 or NMNAT1.
- deamido-NAD + H2O => AMP + 2 H+ + nicotinate ribonucleotide in the cytosol. MAR04255 (EC 3.6.1.22, 3.6.1.9), encoded by NUDT12 or ENPP3 or ENPP1. PMID 11579996, 11946484. Closed in the default model.
- ATP + deamido-NAD + glutamine + H2O => AMP + glutamate + H+ + NAD+ + PPi in the cytosol. MAR04260 (EC 6.3.5.1), encoded by NADSYN1. PMID 11947665, 12547821, 2107886.
- ATP + deamido-NAD + NH3 => AMP + NAD+ + PPi in the cytosol. MAR04261 (EC 6.3.5.1), encoded by NADSYN1.
- nicotinate D-ribonucleoside + Pi => H+ + nicotinate + ribose-1-phosphate in the cytosol. MAR04662 (EC 2.4.2.1), encoded by PNP. PMID 2301, 37803.
- H+ + nicotinamide + ribose-1-phosphate <=> nicotinamide ribonucleoside + Pi in the cytosol. MAR08791 (EC 2.4.2.1), encoded by PNP.
- ATP + nicotinamide ribonucleoside => ADP + H+ + nicotinamide D-ribonucleotide in the cytosol. MAR04265 (EC 2.7.1.22), encoded by NMRK2 or NMRK1.
- nicotinamide D-ribonucleotide + PPi <=> H+ + nicotinamide + PRPP in the cytosol. MAR04262 (EC 2.4.2.12), encoded by NAMPT. PMID 12555668, 1443581, 14612543, 4344987, 6176238.
- nicotinamide + SAM => 1-methylnicotinamide + SAH in the cytosol. MAR07676 (EC 2.1.1.1), encoded by NNMT.
- 2 H+ + PRPP + quinolinate => CO2 + nicotinate ribonucleotide + PPi in the cytosol. MAR04251 (EC 2.4.2.19), encoded by QPRT. PMID 17868694. Closed in the default model.
- H2O + nicotinamide D-ribonucleotide => nicotinamide ribonucleoside + Pi in the cytosol. MAR04264 (EC 3.1.3.5), encoded by ACP3 or NT5C2 or NT5C1A or NT5C3A or NT5C or NT5E or NT5C3B or NT5C1B or NT5M or NT5C1B-RDH14. Closed in the default model.
- ATP + H+ + nicotinamide D-ribonucleotide => NAD+ + PPi in the cytosol. Nicotinamide-Nucleotide Adenylyltransferase (EC 2.7.4.6), encoded by NMNAT2 or NMNAT3.
- ATP + H+ + nicotinamide D-ribonucleotide => NAD+ + PPi in the mitochondria. MAR04267 (EC 2.7.7.1), encoded by NMNAT2 or NMNAT3 or NMNAT1. Closed in the default model.
- ATP + NAD+ => ADP + H+ + NADP+ in the cytosol. MAR04269 (EC 2.7.1.23), encoded by NADK or NADK2. PMID 11594753.
- H2O + NADP+ => NAD+ + Pi in the cytosol. MAR04270 (EC 3.1.3.2), encoded by ACP3 or ACP5 or ACP4 or ACP1 or PXYLP1 or ACP6 or ACP7. Closed in the default model.
- ATP + H+ + nicotinate ribonucleotide <=> deamido-NAD + PPi in the nucleus. MAR04276 (EC 2.7.7.1), encoded by NMNAT1.
- ATP + deamido-NAD + NH3 => AMP + NAD+ + PPi in the nucleus. MAR04278 (EC 6.3.5.1), encoded by NADSYN1.
- H2O + NAD+ => ADP-ribose + H+ + nicotinamide in the extracellular. MAR07142 (EC 3.2.2.5), encoded by CD38 or BST1. Closed in the default model.
- H2O + NAD+ => ADP-ribose + H+ + nicotinamide in the cytosol. MAR07143 (EC 3.2.2.5), encoded by CD38 or BST1. Closed in the default model.
- [protein]-L-arginine + NAD+ => [protein]-omega-N-(ADP-D-ribosyl)-L-arginine + H+ + nicotinamide in the cytosol. MAR07623 (EC 2.4.2.31), encoded by SIRT6 or ART4 or ART1 or ART3 or ART5. Closed in the default model.
- [protein]-L-arginine + H2O + NAD+ => [protein] + H+ + N(omega)-(ADP-D-ribosyl)-L-arginine + nicotinamide in the cytosol. MAR07625 (EC 2.4.2.31), encoded by SIRT6 or ART4 or ART1 or ART3 or ART5. Closed in the default model.
- H2O + NADP+ => ADP-ribose-2-phosphate + H+ + nicotinamide in the cytosol. MAR07627 (EC 3.2.2.5), encoded by CD38 or BST1. Closed in the default model.
- H2O + NADP+ => ADP-ribose-2-phosphate + H+ + nicotinamide in the extracellular. MAR08788 (EC 3.2.2.5), encoded by CD38 or BST1.
- ATP + H+ + nicotinamide D-ribonucleotide => NAD+ + PPi in the nucleus. MAR08790 (EC 2.7.7.1), encoded by NMNAT1.

Genes: IDH1, IDH2, CYB5R4, CYB5R3, CYB5R1, CYB5R2, CYB5R5, HAAO, QPRT, ACP3, NT5C2, NT5C1A, NT5C3A, NT5C, NT5E, NT5C3B, RBAK, NT5C1B, NT5M, NT5C1B-RDH14, NMRK2, NMRK1, NAPRT, NUDT12, ENPP3, ENPP1, NMNAT2, NMNAT3, NMNAT1, NADSYN1, NAMPT, NADK, NADK2, ACP5, ACP4, ACP1, PXYLP1, ACP6, ACP7, PNP, CD38, BST1, SIRT6, ART4, ART1, ART3, ART5, NNMT